Nitrotoluene degradation in Marivirga tractuosa (strain ATCC 23168 / DSM 4126 / NBRC 15989 / NCIMB 1408 / VKM B-1430 / H-43)
Subsystem of Path2Models BMID000000140494, a genome-scale metabolic model of Marivirga tractuosa (strain ATCC 23168 / DSM 4126 / NBRC 15989 / NCIMB 1408 / VKM B-1430 / H-43). It holds 3 reactions and 1 gene.
The model assigns no subsystems; reactions are grouped by the KEGG pathway of their KEGG reaction, so a group may be only a fragment of its pathway. Arrows are two-way because the pipeline did not curate directions.

reaction | equation | compartment | EC | gene rule | PMID
R08042 | H2O + 2-hydroxylamino-4,6-dinitrotoluene + 2 NAD(+) <=> 2 H(+) + 2 NADH(2-) + 2,4,6-trinitrotoluene | intracellular | 1.-.-.- | Ftrac_1385 | -
R08017 | 2 H(+) + 2 NADH(2-) + 2,4,6-trinitrotoluene <=> 4-hydroxylamino-2,6-dinitrotoluene + H2O + 2 NAD(+) | intracellular | 1.-.-.- | Ftrac_1385 | -
R08014 | 2 H(+) + 2,4,6-trinitrotoluene + 2 NADPH <=> 4-hydroxylamino-2,6-dinitrotoluene + H2O + 2 NADP(+) | intracellular | 1.-.-.-, 1.7.1.- | Ftrac_1385 | -